Pathway: Metabolic pathways - Xanthomonas campestris pv. campestris 8004 (part 7 of 8)
KEGG pathway xcb01100
Organism: Xanthomonas campestris pv. campestris 8004 (Prokaryotes > Bacteria > other Gammaproteobacteria > Xanthomonas)
Projected from a reference pathway through KEGG orthologs, so not all of it need apply to this organism.

## Further reactions
* 2-Polyprenyl-3-methyl-6-methoxy-1,4-benzoquinone <=> 2-Polyprenyl-3-methyl-5-hydroxy-6-methoxy-1,4-benzoquinone. 2-Polyprenyl-3-methyl-6-methoxy-1,4-benzoquinone + Reduced acceptor + Oxygen <=> 2-Polyprenyl-3-methyl-5-hydroxy-6-methoxy-1,4-benzoquinone + Acceptor + H2O (R08775, EC 1.14.13.-). Catalysed by 3-demethoxyubiquinol 3-hydroxylase: XC_3432; 3-demethoxyubiquinol 3-hydroxylase: XC_0489.
* Links Ubiquinol and Ubiquinone. 2 Ubiquinol + Oxygen + 4 H+ <=> 2 Ubiquinone + 2 H2O + 4 H+ (R11325, EC 7.1.1.7). Catalysed by cytochrome bd ubiquinol oxidase subunit I: XC_1300, XC_1454, XC_1885, XC_3762; cytochrome bd ubiquinol oxidase subunit II: XC_1301, XC_1455, XC_1884, XC_3763.
* Links Ubiquinol and Ubiquinone. 2 Ubiquinol + Oxygen + 8 H+ <=> 2 Ubiquinone + 2 H2O + 8 H+ (R11335, EC 7.1.1.3). Catalysed by cytochrome o ubiquinol oxidase subunit II: XC_3084; cytochrome o ubiquinol oxidase subunit I: XC_3083.
* L-Homocysteine <=> L-Methionine. S-Methyl-L-methionine + L-Homocysteine <=> 2 L-Methionine (R11063, EC 2.1.1.10). Catalysed by homocysteine S-methyltransferase: XC_2894.
* meso-2,6-Diaminoheptanedioate <=> UDP-N-acetylmuramoyl-L-alanyl-gamma-D-glutamyl-meso-2,6-diaminopimelate. ATP + UDP-N-acetylmuramoyl-L-alanyl-D-glutamate + meso-2,6-Diaminoheptanedioate <=> ADP + Orthophosphate + UDP-N-acetylmuramoyl-L-alanyl-gamma-D-glutamyl-meso-2,6-diaminopimelate (R02788, EC 6.3.2.13). Catalysed by UDP-N-acetylmuramoyl-L-alanyl-D-glutamate--2,6-diaminopimelate ligase: XC_3514.
* UDP-N-acetylmuramoyl-L-alanyl-gamma-D-glutamyl-meso-2,6-diaminopimelate <=> UDP-N-acetylmuramoyl-L-alanyl-D-glutamyl-6-carboxy-L-lysyl-D-alanyl-D-alanine. ATP + UDP-N-acetylmuramoyl-L-alanyl-gamma-D-glutamyl-meso-2,6-diaminopimelate + D-Alanyl-D-alanine <=> ADP + Orthophosphate + UDP-N-acetylmuramoyl-L-alanyl-D-glutamyl-6-carboxy-L-lysyl-D-alanyl-D-alanine (R04617, EC 6.3.2.10). Catalysed by UDP-N-acetylmuramoyl-tripeptide--D-alanyl-D-alanine ligase: XC_3513.
* UDP-N-acetylmuramoyl-L-alanyl-D-glutamyl-6-carboxy-L-lysyl-D-alanyl-D-alanine <=> Undecaprenyl-diphospho-N-acetylmuramoyl-L-alanyl-D-glutamyl-meso-2,6-diaminopimeloyl-D-alanyl-D-alanine. UDP-N-acetylmuramoyl-L-alanyl-D-glutamyl-6-carboxy-L-lysyl-D-alanyl-D-alanine + di-trans,poly-cis-Undecaprenyl phosphate <=> UMP + Undecaprenyl-diphospho-N-acetylmuramoyl-L-alanyl-D-glutamyl-meso-2,6-diaminopimeloyl-D-alanyl-D-alanine (R05630, EC 2.7.8.13). Catalysed by phospho-N-acetylmuramoyl-pentapeptide-transferase: XC_3512.
* Undecaprenyl-diphospho-N-acetylmuramoyl-L-alanyl-D-glutamyl-meso-2,6-diaminopimeloyl-D-alanyl-D-alanine <=> Undecaprenyl-diphospho-N-acetylmuramoyl-(N-acetylglucosamine)-L-alanyl-D-glutamyl-meso-2,6-diaminopimeloyl-D-alanyl-D-alanine. Undecaprenyl-diphospho-N-acetylmuramoyl-L-alanyl-D-glutamyl-meso-2,6-diaminopimeloyl-D-alanyl-D-alanine + UDP-N-acetyl-alpha-D-glucosamine <=> Undecaprenyl-diphospho-N-acetylmuramoyl-(N-acetylglucosamine)-L-alanyl-D-glutamyl-meso-2,6-diaminopimeloyl-D-alanyl-D-alanine + UDP (R05032, EC 2.4.1.227). Catalysed by UDP-N-acetylglucosamine--N-acetylmuramyl-(pentapeptide) pyrophosphoryl-undecaprenol N-acetylglucosamine transferase: XC_3510.
* UDP-glucose <=> D-Glucose 1-phosphate. UDP-glucose + H2O <=> UMP + D-Glucose 1-phosphate (R00287, EC 3.6.1.9). Catalysed by nucleoside triphosphate diphosphatase: XC_1228.
* Sucrose <=> D-Glucose + D-Fructose. Sucrose + H2O <=> D-Fructose + D-Glucose (R00801, EC 3.2.1.20). Catalysed by alpha-glucosidase: XC_1002, XC_1642, XC_1645.
* Sucrose <=> D-Fructose. Sucrose + Amylose <=> D-Fructose + Amylose (R01823, EC 2.4.1.4). Catalysed by amylosucrase: XC_0805.
* alpha,alpha-Trehalose <=> D-Glucose. alpha,alpha-Trehalose + H2O <=> 2 D-Glucose (R00010, EC 3.2.1.28). Catalysed by alpha,alpha-trehalase: XC_0631.
* UDP-glucose <=> alpha,alpha'-Trehalose 6-phosphate. UDP-glucose + alpha-D-Glucose 6-phosphate <=> UDP + alpha,alpha'-Trehalose 6-phosphate (R02737, EC 2.4.1.15). Catalysed by trehalose 6-phosphate synthase: XC_1076.
* alpha,alpha'-Trehalose 6-phosphate <=> alpha,alpha-Trehalose. alpha,alpha'-Trehalose 6-phosphate + H2O <=> alpha,alpha-Trehalose + Orthophosphate (R02778, EC 3.1.3.12). Catalysed by trehalose 6-phosphate phosphatase: XC_1078.
* Cellulose <=> Cellobiose. Cellulose + H2O <=> Cellulose + Cellobiose (R02886, EC 3.2.1.91). Catalysed by cellulose 1,4-beta-cellobiosidase: XC_0626, XC_1005.
* Cellobiose <=> D-Glucose. Cellobiose + H2O <=> 2 D-Glucose (R00306, EC 3.2.1.21). Catalysed by beta-glucosidase: XC_1217, XC_2461, XC_2834, XC_3159, XC_3886, XC_4197.
* Cellulose <=> Cellodextrin. Cellulose + H2O <=> Cellulose + Cellodextrin (R11307, EC 3.2.1.4). Catalysed by endoglucanase: XC_0026, XC_0027, XC_0028, XC_0639, XC_1727.
* Cellodextrin <=> Cellobiose. Cellodextrin + (n-2) H2O <=> (n-2) D-Glucose + Cellobiose (R02887, EC 3.2.1.21). Catalysed by beta-glucosidase: XC_1217, XC_2461, XC_2834, XC_3159, XC_3886, XC_4197.
* Cellodextrin <=> Cellobiose (R11308, EC 3.2.1.4, 3.2.1.91). Catalysed by endoglucanase: XC_0026, XC_0027, XC_0028, XC_0639, XC_1727; cellulose 1,4-beta-cellobiosidase: XC_0626, XC_1005.
* beta-D-Glucoside <=> D-Glucose. beta-D-Glucoside + H2O <=> D-Glucose + ROH (R03527, EC 3.2.1.21). Catalysed by beta-glucosidase: XC_1217, XC_2461, XC_2834, XC_3159, XC_3886, XC_4197.
* D-Glucuronolactone <=> D-Glucarate. D-Glucuronolactone + NAD+ + 2 H2O <=> D-Glucarate + NADH + H+ (R02957, EC 1.2.1.3). Catalysed by aldehyde dehydrogenase (NAD+): XC_3421.
* D-Glucarate <=> 5-Dehydro-4-deoxy-D-glucarate. D-Glucarate <=> 5-Dehydro-4-deoxy-D-glucarate + H2O (R02752, EC 4.2.1.40). Catalysed by glucarate dehydratase: XC_0951.
* 5-Dehydro-4-deoxy-D-glucarate <=> 2,5-Dioxopentanoate. 5-Dehydro-4-deoxy-D-glucarate <=> 2,5-Dioxopentanoate + H2O + CO2 (R02279, EC 4.2.1.41). Catalysed by 5-dehydro-4-deoxyglucarate dehydratase: XC_0954.
* D-Glucarate <=> 2-Dehydro-3-deoxy-D-glucarate. D-Glucarate <=> 2-Dehydro-3-deoxy-D-glucarate + H2O (R08056, EC 4.2.1.40). Catalysed by glucarate dehydratase: XC_0951.
* L-Arabinono-1,4-lactone <=> L-Arabinonate. L-Arabinono-1,4-lactone + H2O <=> L-Arabinonate (R02526, EC 3.1.1.15). Catalysed by L-arabinonolactonase: XC_2489.
* O-Succinyl-L-homoserine <=> 2-Oxobutanoate. O-Succinyl-L-homoserine + H2O <=> 2-Oxobutanoate + Succinate + Ammonia (R00999, EC 2.5.1.48). Catalysed by cystathionine gamma-synthase: XC_1252.
* O-Succinyl-L-homoserine <=> L-Homocysteine. O-Succinyl-L-homoserine + Hydrogen sulfide <=> L-Homocysteine + Succinate (R01288, EC 2.5.1.48). Catalysed by cystathionine gamma-synthase: XC_1252.
* Indole-3-acetaldehyde <=> Indole-3-acetate. Indole-3-acetaldehyde + NAD+ + H2O <=> Indole-3-acetate + NADH + H+ (R02678, EC 1.2.1.3). Catalysed by aldehyde dehydrogenase (NAD+): XC_3421.
* (Indol-3-yl)acetamide <=> Indole-3-acetate. (Indol-3-yl)acetamide + H2O <=> Indole-3-acetate + Ammonia (R03096, EC 3.5.1.4). Catalysed by amidase: XC_3311.
* L-Formylkynurenine <=> Formylanthranilate. L-Formylkynurenine + H2O <=> Formylanthranilate + L-Alanine (R03936, EC 3.7.1.3). Catalysed by kynureninase: XC_2681.
* Anthranilate <=> L-Kynurenine. L-Kynurenine + H2O <=> Anthranilate + L-Alanine (R00987, EC 3.7.1.3). Catalysed by kynureninase: XC_2681.
* 3-Hydroxyanthranilate <=> Cinnavalininate. 2 3-Hydroxyanthranilate + 4 Oxygen <=> Cinnavalininate + 2 Superoxide + 2 Hydrogen peroxide + 2 H+ (R02670, EC 1.11.1.21, 1.11.1.6). Catalysed by catalase: XC_3139, XC_3993, XC_4037; catalase-peroxidase: XC_3037.
* Nicotinate D-ribonucleotide <=> Nicotinate. Nicotinate D-ribonucleotide + Diphosphate + ADP + Orthophosphate <=> Nicotinate + 5-Phospho-alpha-D-ribose 1-diphosphate + ATP + H2O + H+ (R01724, EC 6.3.4.21). Catalysed by nicotinate phosphoribosyltransferase: XC_3552.
* Nicotinate D-ribonucleotide <=> Deamino-NAD+. Deamino-NAD+ + H2O <=> AMP + Nicotinate D-ribonucleotide (R03004, EC 3.6.1.22, 3.6.1.9). Catalysed by NAD+ diphosphatase: XC_0501; nucleoside triphosphate diphosphatase: XC_1228.
* Nicotinate D-ribonucleotide <=> Nicotinate D-ribonucleoside. Nicotinate D-ribonucleotide + H2O <=> Nicotinate D-ribonucleoside + Orthophosphate (R03346, EC 3.1.3.5). Catalysed by 5'-nucleotidase: XC_2687; 5'/3'-nucleotidase: XC_2525.
* NAD+ <=> NADP+. ATP + NAD+ <=> ADP + NADP+ (R00104, EC 2.7.1.23). Catalysed by NAD+ kinase: XC_2688.
* dGDP <=> dGTP. dGTP + Pyruvate <=> dGDP + Phosphoenolpyruvate (R01858, EC 2.7.1.40). Catalysed by pyruvate kinase: XC_0978.
* dGDP <=> dGMP. ATP + dGMP <=> ADP + dGDP (R02090, EC 2.7.4.8). Catalysed by guanylate kinase: XC_0958.
* dCDP <=> dCMP. ATP + dCMP <=> ADP + dCDP (R01665, EC 2.7.4.25). Catalysed by CMP/dCMP kinase: XC_1923.
* 4-Methyl-2-oxopentanoate <=> L-Leucine. L-Leucine + H2O + NAD+ <=> 4-Methyl-2-oxopentanoate + Ammonia + NADH + H+ (R01088, EC 1.4.1.9). Catalysed by leucine dehydrogenase: XC_2941.
* Links Enzyme N6-(lipoyl)lysine + 4-Methyl-2-oxopentanoate and [Dihydrolipoyllysine-residue (2-methylpropanoyl)transferase] S-(3-methylbutanoyl)dihydrolipoyllysine. 4-Methyl-2-oxopentanoate + Enzyme N6-(lipoyl)lysine <=> [Dihydrolipoyllysine-residue (2-methylpropanoyl)transferase] S-(3-methylbutanoyl)dihydrolipoyllysine + CO2 (R01702, EC 1.2.4.4). Catalysed by 2-oxoisovalerate dehydrogenase E1 component subunit alpha: XC_0444; 2-oxoisovalerate dehydrogenase E1 component subunit beta: XC_0443.
* 1,4-beta-D-Mannan <=> D-Mannose. 1,4-beta-D-Mannan + (n-1) H2O <=> n D-Mannose (R01332, EC 3.2.1.78). Catalysed by mannan endo-1,4-beta-mannosidase: XC_2458.
* L-Alanine <=> D-Alanine (R00401, EC 5.1.1.1). Catalysed by alanine racemase: XC_3718.
* Formate <=> CO2. Formate + NAD+ <=> H+ + CO2 + NADH (R00519, EC 1.17.1.9). Catalysed by formate dehydrogenase major subunit: XC_1452.
* 4-Guanidinobutanamide <=> 4-Guanidinobutanoate. 4-Guanidinobutanamide + H2O <=> 4-Guanidinobutanoate + Ammonia (R03180, EC 3.5.1.4). Catalysed by amidase: XC_3311.
* L-Arginine <=> D-Arginine (R00567, EC 5.1.1.10). Catalysed by amino-acid racemase: XC_2451.
* Indole <=> L-Tryptophan. L-Serine + Indole <=> L-Tryptophan + H2O (R00674, EC 4.2.1.20). Catalysed by tryptophan synthase alpha chain: XC_1577; tryptophan synthase beta chain: XC_1575.
* Pyridoxal phosphate <=> Pyridoxamine phosphate. Pyridoxamine phosphate + H2O + Oxygen <=> Pyridoxal phosphate + Ammonia + Hydrogen peroxide (R00277, EC 1.4.3.5). Catalysed by pyridoxamine 5'-phosphate oxidase: XC_1267, XC_1270.
* Pyridoxamine phosphate <=> Pyridoxamine. ATP + Pyridoxamine <=> ADP + Pyridoxamine phosphate (R02493, EC 2.7.1.35). Catalysed by pyridoxine kinase: XC_2761.
* D-Gluconic acid <=> D-Glucono-1,5-lactone. D-Glucono-1,5-lactone + H2O <=> D-Gluconic acid (R01519, EC 3.1.1.17). Catalysed by gluconolactonase: XC_0553, XC_4205.
* D-Glucono-1,5-lactone <=> D-Glucose. D-Glucose + Ubiquinone <=> D-Glucono-1,5-lactone + Ubiquinol (R06620, EC 1.1.5.2). Catalysed by quinoprotein glucose dehydrogenase: XC_1075, XC_2659.
* D-Gluconic acid <=> 6-Phospho-D-gluconate. ATP + D-Gluconic acid <=> ADP + 6-Phospho-D-gluconate (R01737, EC 2.7.1.12). Catalysed by gluconokinase: XC_4170.
* 2-Dehydro-3-deoxy-D-gluconate <=> (4S)-4,6-Dihydroxy-2,5-dioxohexanoate. 2-Dehydro-3-deoxy-D-gluconate + NAD+ <=> (4S)-4,6-Dihydroxy-2,5-dioxohexanoate + NADH + H+ (R01542, EC 1.1.1.127). Catalysed by 2-dehydro-3-deoxy-D-gluconate 5-dehydrogenase: XC_0161.
* O-Phospho-L-serine <=> L-Cysteine. O-Phospho-L-serine + Hydrogen sulfide <=> L-Cysteine + Orthophosphate (R07274, EC 2.5.1.47). Catalysed by cysteine synthase: XC_0982, XC_3655.
* Tryptamine <=> Indole-3-acetaldehyde. Tryptamine + H2O + Oxygen <=> Indole-3-acetaldehyde + Ammonia + Hydrogen peroxide (R02173, EC 1.4.3.4). Catalysed by monoamine oxidase: XC_0886.
* Thymidine <=> dTMP. ATP + Thymidine <=> ADP + dTMP (R01567, EC 2.7.1.21). Catalysed by thymidine kinase: XC_4235.
* dTTP <=> dTMP. dTTP + H2O <=> dTMP + Diphosphate (R11323, EC 3.6.1.9, 3.6.1.-). Catalysed by nucleoside triphosphate diphosphatase: XC_1228; nucleoside triphosphate pyrophosphatase: XC_1506.
* dTMP <=> Thymine. dTMP + H2O <=> Thymine + 2-Deoxy-D-ribose 1-phosphate (R12956, EC 3.2.2.10). Catalysed by pyrimidine/purine-5'-nucleotide nucleosidase: XC_1620.
* Thymidine <=> dTMP. dTMP + H2O <=> Thymidine + Orthophosphate (R01569, EC 3.1.3.5). Catalysed by 5'-nucleotidase: XC_2687; 5'/3'-nucleotidase: XC_2525.
* 7,8-Diaminononanoate <=> 8-Amino-7-(carboxyamino)nonanoate. 7,8-Diaminononanoate + CO2 <=> 8-Amino-7-(carboxyamino)nonanoate (R12933, EC 6.3.3.3). Catalysed by dethiobiotin synthetase: XC_3646.
* 3-Hydroxypimeloyl-CoA <=> 3-Oxopimeloyl-CoA. 3-Hydroxypimeloyl-CoA + NAD+ <=> 3-Oxopimeloyl-CoA + NADH + H+ (R05305, EC 1.1.1.35). Catalysed by 3-hydroxyacyl-CoA dehydrogenase / enoyl-CoA hydratase / 3-hydroxybutyryl-CoA epimerase: XC_2975; 3-hydroxyacyl-CoA dehydrogenase: XC_2205.
* 3-Oxopimeloyl-CoA <=> Glutaryl-CoA. 3-Oxopimeloyl-CoA + CoA <=> Glutaryl-CoA + Acetyl-CoA (R05586, EC 2.3.1.16). Catalysed by acetyl-CoA acyltransferase: XC_2206.
* Biotin <=> Biotinyl-5'-AMP. ATP + Biotin <=> Diphosphate + Biotinyl-5'-AMP (R01074, EC 6.3.4.15). Catalysed by BirA family transcriptional regulator, biotin operon repressor / biotin---[acetyl-CoA-carboxylase] ligase: XC_4026.
* Biotinyl-5'-AMP <=> Holo-[carboxylase]. Biotinyl-5'-AMP + Apo-[carboxylase] <=> AMP + Holo-[carboxylase] (R05145, EC 6.3.4.15). Catalysed by BirA family transcriptional regulator, biotin operon repressor / biotin---[acetyl-CoA-carboxylase] ligase: XC_4026.
* Allantoate <=> (S)-Ureidoglycine. Allantoate + H2O <=> (S)-Ureidoglycine + Ammonia + CO2 (R02423, EC 3.5.3.9). Catalysed by allantoate deiminase: XC_0294.
* HCO3- <=> CO2. HCO3- + H+ <=> CO2 + H2O (R10092, EC 4.2.1.1). Catalysed by carbonic anhydrase: XC_2678, XC_2704, XC_2819; carbonic anhydrase: XC_4080.
* (S)-Ureidoglycine <=> Glycine. (S)-Ureidoglycine + Glyoxylate <=> Glycine + Oxalureate (R10908, EC 2.6.1.112). Catalysed by (S)-ureidoglycine---glyoxylate transaminase: XC_0293.
* alpha-Maltose 1-phosphate <=> Amylose. alpha-Maltose 1-phosphate + Amylose(n) <=> Orthophosphate + Amylose(n+2) (R09994, EC 2.4.99.16). Catalysed by starch synthase (maltosyl-transferring): XC_0141.
* Starch <=> Dextrin. Starch <=> Dextrin + Maltose (R02112, EC 3.2.1.1). Catalysed by alpha-amylase: XC_3487; maltose alpha-D-glucosyltransferase / alpha-amylase: XC_0142.
* Starch <=> Cyclomaltodextrin (R11260, EC 2.4.1.19). Catalysed by cyclomaltodextrin glucanotransferase: XC_1648.
* Maltodextrin <=> Maltose. Maltodextrin + H2O <=> Maltose (R11262, EC 3.2.1.1). Catalysed by alpha-amylase: XC_3487; maltose alpha-D-glucosyltransferase / alpha-amylase: XC_0142.
* Maltose <=> D-Glucose. Maltose + H2O <=> 2 D-Glucose (R00028, EC 3.2.1.20). Catalysed by alpha-glucosidase: XC_1002, XC_1642, XC_1645.
* Maltose <=> alpha,alpha-Trehalose (R01557, EC 5.4.99.16). Catalysed by maltose alpha-D-glucosyltransferase / alpha-amylase: XC_0142.
* Maltose <=> D-Glucose. Amylose + n D-Glucose <=> n Maltose (R05196, EC 2.4.1.25). Catalysed by 4-alpha-glucanotransferase: XC_0424.
* S-Adenosyl-L-homocysteine <=> S-Inosyl-L-homocysteine. S-Adenosyl-L-homocysteine + H2O <=> S-Inosyl-L-homocysteine + Ammonia (R00193, EC 3.5.4.28). Catalysed by 5-methylthioadenosine/S-adenosylhomocysteine deaminase: XC_1845.
* 7,8-Dihydrobiopterin <=> Biopterin. 7,8-Dihydrobiopterin + NADP+ <=> Biopterin + NADPH + H+ (R12644, EC 1.5.1.33). Catalysed by pteridine reductase: XC_0733.
* Tetrahydrobiopterin <=> Biopterin. Tetrahydrobiopterin + 2 NADP+ <=> Biopterin + 2 NADPH + 2 H+ (R01812, EC 1.5.1.33). Catalysed by pteridine reductase: XC_0733.
* Tetrahydrobiopterin <=> 4a-Hydroxytetrahydrobiopterin. L-Phenylalanine + Tetrahydrobiopterin + Oxygen <=> L-Tyrosine + 4a-Hydroxytetrahydrobiopterin (R07211, EC 1.14.16.1). Catalysed by phenylalanine-4-hydroxylase: XC_0165.
* 4a-Hydroxytetrahydrobiopterin <=> Dihydrobiopterin. 4a-Hydroxytetrahydrobiopterin <=> Dihydrobiopterin + H2O (R04734, EC 4.2.1.96). Catalysed by 4a-hydroxytetrahydrobiopterin dehydratase: XC_2102.
* Tetrahydrobiopterin <=> 7,8-Dihydrobiopterin. Tetrahydrobiopterin + NADP+ <=> 7,8-Dihydrobiopterin + NADPH + H+ (R11765, EC 1.5.1.3, 1.5.1.33). Catalysed by dihydrofolate reductase: XC_3443; pteridine reductase: XC_0733.
* Naringenin <=> Naringenin 7-O-beta-D-glucoside. Naringenin 7-O-beta-D-glucoside + H2O <=> Naringenin + beta-D-Glucose (R13081, EC 3.2.1.21). Catalysed by beta-glucosidase: XC_1217, XC_2461, XC_2834, XC_3159, XC_3886, XC_4197.
* Tyramine <=> 4-Hydroxyphenylacetaldehyde. Tyramine + H2O + Oxygen <=> 4-Hydroxyphenylacetaldehyde + Ammonia + Hydrogen peroxide (R02382, EC 1.4.3.4). Catalysed by monoamine oxidase: XC_0886.
* (S)-4-Hydroxymandelonitrile <=> Dhurrin. Dhurrin + H2O <=> (S)-4-Hydroxymandelonitrile + beta-D-Glucose (R10035, EC 3.2.1.21). Catalysed by beta-glucosidase: XC_1217, XC_2461, XC_2834, XC_3159, XC_3886, XC_4197.
* N-Acylsphingosine <=> Glucosylceramide. Glucosylceramide + H2O <=> D-Glucose + N-Acylsphingosine (R01498, EC 3.2.1.45). Catalysed by glucosylceramidase: XC_3172.
* Reduced FMN <=> FMN. Reduced FMN + NADP+ <=> FMN + NADPH + H+ (R05706, EC 1.5.1.38). Catalysed by FMN reductase: XC_0328.
* Formaldehyde <=> S-(Hydroxymethyl)glutathione. Glutathione + Formaldehyde <=> S-(Hydroxymethyl)glutathione (R06982, EC 4.4.1.22). Catalysed by S-(hydroxymethyl)glutathione synthase: XC_0776.
* S-(Hydroxymethyl)glutathione <=> S-Formylglutathione. S-(Hydroxymethyl)glutathione + NAD+ <=> S-Formylglutathione + NADH + H+ (R06983, EC 1.1.1.284). Catalysed by S-(hydroxymethyl)glutathione dehydrogenase / alcohol dehydrogenase: XC_0686, XC_0775.
* S-Formylglutathione <=> Formate. S-Formylglutathione + H2O <=> Formate + Glutathione (R00527, EC 3.1.2.12). Catalysed by S-formylglutathione hydrolase: XC_0777.
* (GalNAc)2 (GlcA)1 (S)2 <=> DWA-2. G12336 + H2O <=> DWA-2 + N-Acetylgalactosamine 4-sulfate (R07825, EC 3.2.1.35). Catalysed by hyaluronoglucosaminidase: XC_2155.
* Molybdoenzyme molybdenum cofactor <=> Guanylyl molybdenum cofactor. Molybdoenzyme molybdenum cofactor + GTP <=> Guanylyl molybdenum cofactor + Diphosphate (R11581, EC 2.7.7.77). Catalysed by molybdenum cofactor guanylyltransferase: XC_2183.
* Molybdoenzyme molybdenum cofactor <=> Cytidylyl molybdenum cofactor. Molybdoenzyme molybdenum cofactor + CTP <=> Cytidylyl molybdenum cofactor + Diphosphate (R11582, EC 2.7.7.76). Catalysed by molybdenum cofactor cytidylyltransferase: XC_1389.
* Dopamine <=> 3,4-Dihydroxyphenylacetaldehyde. Dopamine + H2O + Oxygen <=> 3,4-Dihydroxyphenylacetaldehyde + Ammonia + Hydrogen peroxide (R04300, EC 1.4.3.4). Catalysed by monoamine oxidase: XC_0886.
* 3-Methoxytyramine <=> 3-Methoxy-4-hydroxyphenylacetaldehyde. 3-Methoxytyramine + H2O + Oxygen <=> 3-Methoxy-4-hydroxyphenylacetaldehyde + Hydrogen peroxide + Ammonia (R04890, EC 1.4.3.4). Catalysed by monoamine oxidase: XC_0886.
* Propanoate <=> Propanoyl-CoA. ATP + Propanoate + CoA <=> AMP + Diphosphate + Propanoyl-CoA (R00925, EC 6.2.1.1). Catalysed by acetyl-CoA synthetase: XC_4149.
* D-Tagatose 6-phosphate <=> D-Tagatose 1,6-bisphosphate. D-Tagatose 6-phosphate + ATP <=> D-Tagatose 1,6-bisphosphate + ADP (R03236, EC 2.7.1.11). Catalysed by ATP-dependent phosphofructokinase / diphosphate-dependent phosphofructokinase: XC_0872.
* myo-Inositol 4-phosphate <=> myo-Inositol. myo-Inositol 4-phosphate + H2O <=> myo-Inositol + Orthophosphate (R01186, EC 3.1.3.25). Catalysed by myo-inositol-1(or 4)-monophosphatase: XC_1838.
* N-Carbamoylputrescine <=> Putrescine. N-Carbamoylputrescine + H2O <=> Putrescine + CO2 + Ammonia (R01152, EC 3.5.1.53). Catalysed by N-carbamoylputrescine amidase: XC_1919.
* 4-Aminobutyraldehyde <=> 4-Aminobutanoate. 4-Aminobutyraldehyde + NADP+ + H2O <=> 4-Aminobutanoate + NADPH + H+ (R01986, EC 1.2.1.3). Catalysed by aldehyde dehydrogenase (NAD+): XC_3421.
* 4-Aminobutyraldehyde <=> 4-Aminobutanoate. 4-Aminobutyraldehyde + NAD+ + H2O <=> 4-Aminobutanoate + NADH + H+ (R02549, EC 1.2.1.3). Catalysed by aldehyde dehydrogenase (NAD+): XC_3421.
* Putrescine <=> 4-Aminobutyraldehyde. Putrescine + Pyruvate <=> 4-Aminobutyraldehyde + L-Alanine (R08714, EC 2.6.1.113). Catalysed by putrescine---pyruvate transaminase: XC_1771.
* L-Noradrenaline <=> 3,4-Dihydroxymandelaldehyde. L-Noradrenaline + H2O + Oxygen <=> 3,4-Dihydroxymandelaldehyde + Ammonia + Hydrogen peroxide (R02532, EC 1.4.3.4). Catalysed by monoamine oxidase: XC_0886.
* 3,4-Dihydroxymandelaldehyde <=> L-Adrenaline. L-Adrenaline + H2O + Oxygen <=> 3,4-Dihydroxymandelaldehyde + Methylamine + Hydrogen peroxide (R02919, EC 1.4.3.4). Catalysed by monoamine oxidase: XC_0886.
* L-Metanephrine <=> 3-Methoxy-4-hydroxyphenylglycolaldehyde. L-Metanephrine + H2O + Oxygen <=> 3-Methoxy-4-hydroxyphenylglycolaldehyde + Hydrogen peroxide + Methylamine (R04894, EC 1.4.3.4). Catalysed by monoamine oxidase: XC_0886.
* 3,4-Dihydroxymandelaldehyde <=> 3,4-Dihydroxyphenylethyleneglycol. 3,4-Dihydroxyphenylethyleneglycol + NAD+ <=> 3,4-Dihydroxymandelaldehyde + NADH + H+ (R04880, EC 1.1.1.1). Catalysed by S-(hydroxymethyl)glutathione dehydrogenase / alcohol dehydrogenase: XC_0686, XC_0775.
* L-Normetanephrine <=> 3-Methoxy-4-hydroxyphenylglycolaldehyde. L-Normetanephrine + H2O + Oxygen <=> 3-Methoxy-4-hydroxyphenylglycolaldehyde + Ammonia + Hydrogen peroxide (R04893, EC 1.4.3.4). Catalysed by monoamine oxidase: XC_0886.
* Creatinine <=> N-Methylhydantoin. Creatinine + H2O <=> N-Methylhydantoin + Ammonia (R02922, EC 3.5.4.21). Catalysed by cytosine/creatinine deaminase: XC_0670.
* L-Glutamate 5-semialdehyde <=> L-Glutamate. L-Glutamate 5-semialdehyde + NAD+ + H2O <=> L-Glutamate + NADH + H+ (R00245, EC 1.2.1.88). Catalysed by RHH-type transcriptional regulator, proline utilization regulon repressor / proline dehydrogenase / delta 1-pyrroline-5-carboxylate dehydrogenase: XC_3907.
* 3'-Phosphoadenylyl sulfate <=> Adenylyl sulfate. 3'-Phosphoadenylyl sulfate + H2O <=> Adenylyl sulfate + Orthophosphate (R00508, EC 3.1.3.7). Catalysed by 3'(2'), 5'-bisphosphate nucleotidase: XC_1227.
* Parapyruvate <=> Pyruvate. Parapyruvate <=> 2 Pyruvate (R00008, EC 4.1.3.17). Catalysed by 4-hydroxy-4-methyl-2-oxoglutarate aldolase: XC_4119.
* D-Galactose <=> D-Galactono-1,4-lactone. D-Galactose + NAD+ <=> D-Galactono-1,4-lactone + NADH + H+ (R01094, EC 1.1.1.48). Catalysed by D-galactose 1-dehydrogenase: XC_3491.
* D-Galactose <=> D-Galactono-1,4-lactone. D-Galactose + NADP+ <=> D-Galactono-1,4-lactone + NADPH + H+ (R01097, EC 1.1.1.48). Catalysed by D-galactose 1-dehydrogenase: XC_3491.
* UDP-L-arabinose <=> UDP-L-arabinofuranose (R09009, EC 5.4.99.9). Catalysed by UDP-galactopyranose mutase: XC_3769.
* Arabinan <=> L-Arabinose. Arabinan + H2O <=> Arabinan + L-Arabinose (R01762, EC 3.2.1.55). Catalysed by alpha-L-arabinofuranosidase: XC_3051.
* Lactose <=> alpha-D-Glucose + D-Galactose. Lactose + H2O <=> alpha-D-Glucose + D-Galactose (R01678, EC 3.2.1.23). Catalysed by beta-galactosidase: XC_2985, XC_4208.
* sn-Glycerol 3-phosphate <=> Glycerone phosphate. sn-Glycerol 3-phosphate + NAD+ <=> Glycerone phosphate + NADH + H+ (R00842, EC 1.1.1.94). Catalysed by glycerol-3-phosphate dehydrogenase (NAD(P)+): XC_0214.
* sn-Glycerol 3-phosphate <=> Glycerone phosphate. sn-Glycerol 3-phosphate + NADP+ <=> Glycerone phosphate + NADPH + H+ (R00844, EC 1.1.1.94). Catalysed by glycerol-3-phosphate dehydrogenase (NAD(P)+): XC_0214.
* sn-Glycerol 3-phosphate <=> Glycerol. ATP + Glycerol <=> ADP + sn-Glycerol 3-phosphate (R00847, EC 2.7.1.30). Catalysed by glycerol kinase: XC_0370.
* sn-Glycerol 3-phosphate <=> Glycerone phosphate. sn-Glycerol 3-phosphate + FAD <=> Glycerone phosphate + FADH2 (R00848, EC 1.1.5.3). Catalysed by glycerol-3-phosphate dehydrogenase: XC_0372.
* 1-Organyl-2-lyso-sn-glycero-3-phosphocholine <=> 1-Radyl-2-acyl-sn-glycero-3-phosphocholine. 1-Radyl-2-acyl-sn-glycero-3-phosphocholine + H2O <=> 1-Organyl-2-lyso-sn-glycero-3-phosphocholine + Carboxylate (R07387, EC 3.1.1.4). Catalysed by phospholipase A1/A2: XC_2818.
* 1,2-Diacyl-sn-glycerol <=> Phosphatidate. ATP + 1,2-Diacyl-sn-glycerol <=> ADP + Phosphatidate (R02240, EC 2.7.1.107). Catalysed by diacylglycerol kinase (ATP): XC_3449.
* N-Acetyl-D-glucosamine 6-phosphate <=> D-Glucosamine 6-phosphate. N-Acetyl-D-glucosamine 6-phosphate + H2O <=> D-Glucosamine 6-phosphate + Acetate (R02059, EC 3.5.1.25). Catalysed by N-acetylglucosamine-6-phosphate deacetylase: XC_0754.
* 3-(Methylthio)propanoate <=> 1,2-Dihydroxy-5-(methylthio)pent-1-en-3-one. 1,2-Dihydroxy-5-(methylthio)pent-1-en-3-one + Oxygen <=> 3-(Methylthio)propanoate + Formate + CO (R07363, EC 1.13.11.53). Catalysed by 1,2-dihydroxy-3-keto-5-methylthiopentene dioxygenase: XC_2370.
* Phytic acid <=> D-myo-Inositol 1,2,4,5,6-pentakisphosphate. Phytic acid + H2O <=> D-myo-Inositol 1,2,4,5,6-pentakisphosphate + Orthophosphate (R03371, EC 3.1.3.8). Catalysed by 3-phytase: XC_1730.
* Phytic acid <=> Inositol 1,2,3,5,6-pentakisphosphate. Phytic acid + H2O <=> Inositol 1,2,3,5,6-pentakisphosphate + Orthophosphate (R03372, EC 3.1.3.26). Catalysed by 4-phytase / acid phosphatase: XC_3473.
* Globotriaosylceramide <=> Globoside. H2O + Globoside <=> N-Acetyl-D-galactosamine + Globotriaosylceramide (R05963, EC 3.2.1.52). Catalysed by hexosaminidase: XC_1219.
* GM3 <=> GM2. GM2 + H2O <=> GM3 + N-Acetyl-D-galactosamine (R06004, EC 3.2.1.52). Catalysed by hexosaminidase: XC_1219.
* Pectate <=> D-Galacturonate. Pectate + H2O <=> D-Galacturonate + Pectate (R01982, EC 3.2.1.15). Catalysed by polygalacturonase: XC_0705, XC_1849.
* Pectate <=> 4-(4-Deoxy-alpha-D-gluc-4-enuronosyl)-D-galacturonate. Pectate <=> 4-(4-Deoxy-alpha-D-gluc-4-enuronosyl)-D-galacturonate + Pectate (R02361, EC 4.2.2.2). Catalysed by pectate lyase: XC_1298, XC_3590, XC_3591.
* 5-Dehydro-4-deoxy-D-glucuronate <=> (4S)-4,6-Dihydroxy-2,5-dioxohexanoate (R04383, EC 5.3.1.17). Catalysed by 4-deoxy-L-threo-5-hexosulose-uronate ketol-isomerase: XC_0160.
* Ethanolamine <=> Acetaldehyde. Ethanolamine <=> Acetaldehyde + Ammonia (R00749, EC 4.3.1.7). Catalysed by ethanolamine ammonia-lyase large subunit: XC_1855; ethanolamine ammonia-lyase small subunit: XC_1854.
* CDP-diacylglycerol <=> Phosphatidylglycerophosphate. CDP-diacylglycerol + sn-Glycerol 3-phosphate <=> CMP + Phosphatidylglycerophosphate (R01801, EC 2.7.8.5). Catalysed by CDP-diacylglycerol---glycerol-3-phosphate 3-phosphatidyltransferase: XC_0511, XC_2001.
* Cardiolipin <=> Phosphatidylglycerol. 2 Phosphatidylglycerol <=> Cardiolipin + Glycerol (R07390, EC 2.7.8.-). Catalysed by cardiolipin synthase A/B: XC_0014, XC_0300, XC_4117, XC_4263.
* Cardiolipin <=> Phosphatidylglycerol. Phosphatidylglycerol + Phosphatidylethanolamine <=> Cardiolipin + Ethanolamine (R11062, EC 2.7.8.-). Catalysed by cardiolipin synthase C: XC_1408.
* D-Glucose 6-phosphate <=> D-Glucose. ATP + D-Glucose <=> ADP + D-Glucose 6-phosphate (R00299, EC 2.7.1.2). Catalysed by glucokinase: XC_1166, XC_1223, XC_1976.
* D-Glucose 6-phosphate <=> D-Fructose 6-phosphate (R00771, EC 5.3.1.9). Catalysed by glucose-6-phosphate isomerase: XC_2465.
* Lactosylceramide <=> Glucosylceramide. Lactosylceramide + H2O <=> Glucosylceramide + D-Galactose (R03355, EC 3.2.1.23). Catalysed by beta-galactosidase: XC_2985, XC_4208.
* Lactosylceramide sulfate <=> Gangliotriaosylceramide-II3 sulfate. Gangliotriaosylceramide-II3 sulfate + H2O <=> Lactosylceramide sulfate + N-Acetyl-D-galactosamine (R12963, EC 3.2.1.52). Catalysed by hexosaminidase: XC_1219.
* Glutathione <=> Cys-Gly. Glutathione + H2O <=> Cys-Gly + L-Glutamate (R00494, EC 3.4.19.13). Catalysed by gamma-glutamyltranspeptidase / glutathione hydrolase: XC_0301, XC_0842, XC_1726.
* Cys-Gly <=> Glycine + L-Cysteine. Cys-Gly + H2O <=> L-Cysteine + Glycine (R00899, EC 3.4.11.1). Catalysed by leucyl aminopeptidase: XC_3585, XC_3992.
* Glutathione <=> (5-L-Glutamyl)-L-amino acid. Glutathione + L-Amino acid <=> Cys-Gly + (5-L-Glutamyl)-L-amino acid (R01262, EC 2.3.2.2). Catalysed by gamma-glutamyltranspeptidase / glutathione hydrolase: XC_0301, XC_0842, XC_1726.
* Glutathione <=> R-S-Glutathione. RX + Glutathione <=> Halide + R-S-Glutathione (R03522, EC 2.5.1.18). Catalysed by glutathione S-transferase: XC_1085, XC_1789, XC_1829, XC_2807, XC_2820, XC_3306, XC_3408, XC_3837.
* R-S-Glutathione <=> R-S-Cysteinylglycine. R-S-Glutathione + H2O <=> R-S-Cysteinylglycine + L-Glutamate (R03916, EC 2.3.2.2). Catalysed by gamma-glutamyltranspeptidase / glutathione hydrolase: XC_0301, XC_0842, XC_1726.
* R-S-Cysteinylglycine <=> S-Substituted L-cysteine. R-S-Cysteinylglycine + H2O <=> S-Substituted L-cysteine + Glycine (R04951, EC 3.4.11.1). Catalysed by leucyl aminopeptidase: XC_3585, XC_3992.
* Glutathione disulfide <=> Glutathione. 2 Glutathione + NADP+ <=> Glutathione disulfide + NADPH + H+ (R00115, EC 1.8.1.7). Catalysed by glutathione reductase (NADPH): XC_1539.
* Glutathione disulfide <=> Glutathione. Hydrogen peroxide + 2 Glutathione <=> Glutathione disulfide + 2 H2O (R00274, EC 1.11.1.9). Catalysed by glutathione peroxidase: XC_2735, XC_2825, XC_4302.
* Glutathione disulfide <=> Glutathione. 2 Glutathione + ROOH <=> Glutathione disulfide + H2O + ROH (R12578, EC 1.11.1.27). Catalysed by glutaredoxin/glutathione-dependent peroxiredoxin: XC_3200.
* L-Fucose <=> L-Fucono-1,5-lactone. L-Fucose + NAD+ <=> L-Fucono-1,5-lactone + NADH + H+ (R08926, EC 1.1.1.122). Catalysed by D-threo-aldose 1-dehydrogenase: XC_0150, XC_4155.
